One subsystem of m_model (jdtibochab/coralme-models), a genome-scale metabolic model of an organism or community that the file does not name: 14 reactions and 13 genes.

1. Fructose-bisphosphate aldolase, EC 4.1.2.13
   D-Fructose 1,6-bisphosphate ⇌ Dihydroxyacetone phosphate + Glyceraldehyde 3-phosphate  (cytosol)
   Genes: B488_RS05920

2. Fructose-bisphosphatase, EC 3.1.3.11
   H2O + D-Fructose 1,6-bisphosphate → Phosphate + D-Fructose 6-phosphate  (cytosol)
   Genes: B488_RS02505

3. Glucose-6-phosphate isomerase, EC 5.3.1.9
   D-Glucose 6-phosphate ⇌ D-Fructose 6-phosphate  (cytosol)
   Genes: B488_RS05785

4. Beta-D-Glucose-6-phosphate NADP+ 1-oxoreductase, EC 1.1.1.363, 1.1.1.49
   Beta D glucose 6 phosphate + Nicotinamide adenine dinucleotide phosphate → Nicotinamide adenine dinucleotide phosphate - reduced + 6-phospho-D-glucono-1,5-lactone + H+  (cytosol)
   Genes: B488_RS01925

5. 6-phosphogluconolactonase, EC 3.1.1.31
   H2O + 6-phospho-D-glucono-1,5-lactone → 6-Phospho-D-gluconate + H+  (cytosol)
   Genes: B488_RS01920

6. Phosphogluconate 2 dehydrogenase, EC 1.1.1.43
   Nicotinamide adenine dinucleotide phosphate - reduced + 6-Phospho-2-dehydro-D-gluconate ⇌ 6-Phospho-D-gluconate + Nicotinamide adenine dinucleotide phosphate + 2 H+  (cytosol)
   Genes: B488_RS04100

7. GADktpp, EC 1.1.99.3
   D-Gluconate [periplasm] + Flavin adenine dinucleotide oxidized [cytosol] ⇌ Flavin adenine dinucleotide reduced [cytosol] + 2-Dehydro-D-gluconate [periplasm]

8. UTP-glucose-1-phosphate uridylyltransferase (irreversible), EC 2.7.7.64, 2.7.7.9
   UTP + H+ + D-Glucose 1-phosphate ⇌ Diphosphate + UDPglucose  (cytosol)
   Genes: B488_RS06360 and B488_RS06365

9. Glucose transport via diffusion (extracellular to periplasm)
   D-Glucose [extracellular space] ⇌ D-Glucose [periplasm]

10. Hexokinase (D-glucose:ATP), EC 2.7.1.1, 2.7.1.2
   D-Glucose + ATP → D-Glucose 6-phosphate + H+ + ADP  (cytosol)
   Genes: B488_RS03375

11. Glucose 6-phosphate dehydrogenase, EC 1.1.1.363, 1.1.1.49
   D-Glucose 6-phosphate + Nicotinamide adenine dinucleotide phosphate → Nicotinamide adenine dinucleotide phosphate - reduced + 6-phospho-D-glucono-1,5-lactone + H+  (cytosol)
   Genes: B488_RS01925 or B488_RS05590

12. Phosphoglucomutase, EC 5.4.2.2, 5.4.2.5, 5.4.2.8
   D-Glucose 1-phosphate ⇌ D-Glucose 6-phosphate  (cytosol)

13. Malic enzyme (NAD), EC 1.1.1.38, 1.1.1.39
   L-Malate + Nicotinamide adenine dinucleotide → Nicotinamide adenine dinucleotide - reduced + CO2 + Pyruvate  (cytosol)
   Genes: B488_RS03960

14. Pyruvate dehydrogenase, EC 1.2.1, 1.2.1.51, 1.2.4.1
   Pyruvate + Coenzyme A + Nicotinamide adenine dinucleotide → Nicotinamide adenine dinucleotide - reduced + Acetyl-CoA + CO2  (cytosol)
   Genes: B488_RS03575 or B488_11040

Subsystem: Glycolysis